Lysine biosynthesis in Clostridioides difficile CD196
Subsystem of Clostridium_difficile_CD196_SEED_model (yw595/SEED), a genome-scale metabolic model of Clostridioides difficile CD196. It holds 11 reactions and 15 genes.
The model file names no subsystems; reactions are grouped by the subsystem or pathway that their identifiers have in BiGG, VMH, KEGG or MetaCyc, so a group may be only a fragment of its pathway.

reaction | equation | compartment | EC | gene rule | PMID
2-Hydroxybutane-1,2,4-tricarboxylate 2-oxoglutarate-lyase | H2O + Acetyl-CoA + 2-Oxoglutarate → CoA + H+ + Homocitrate | cytosol | 2.3.3.14 | peg.817 | -
N6-Acetyl-LL-2,6-diaminoheptanedioate amidohydrolase | H2O + N-acetyl-LL-2,6-diaminopimelate ⇌ Acetate + LL-2,6-Diaminopimelate | cytosol | 3.5.1.47 | (peg.2803) or (peg.181) or (peg.1314) or (peg.3188) or (peg.2139) | -
LL-2,6-Diaminoheptanedioate 2-epimerase | LL-2,6-Diaminopimelate ⇌ meso-2,6-Diaminopimelate | cytosol | 5.1.1.7 | peg.2551 | -
UDP-N-acetylmuramoyl-L-alanyl-D-glutamate:meso-2,6- | ATP + meso-2,6-Diaminopimelate + UDP-N-acetylmuramoyl-L-alanyl-D-glutamate → ADP + Phosphate + H+ + UDP-N-acetylmuramoyl-L-alanyl-D-gamma-glutamyl-meso-2-6-diaminopimelate | cytosol | 6.3.2.13 | peg.2626 | -
UDP-N-acetylmuramoyl-L-alanyl-D-glutamyl-meso-2,6- | ATP + Ala-Ala + UDP-N-acetylmuramoyl-L-alanyl-D-gamma-glutamyl-meso-2-6-diaminopimelate → ADP + Phosphate + H+ + UDP-N-acetylmuramoyl-L-alanyl-D-glutamyl-6-carboxy-L-lysyl-D-alanyl- D-alanine | cytosol | 6.3.2.15 | peg.2617 | -
meso-2,6-Diaminoheptanedioate carboxy-lyase | H+ + meso-2,6-Diaminopimelate → CO2 + L-Lysine | cytosol | 4.1.1.20 | (peg.2011) or (peg.1815) | -
meso-2,6-diaminoheptanedioate:NADP+ oxidoreductase (deaminating) | H2O + NADP + meso-2,6-Diaminopimelate ⇌ NADPH + NH3 + H+ + L-2-Amino-6-oxopimelate | cytosol | 1.4.1.16 | AUTOCOMPLETION | -
rxn03012 | L-2-Amino-6-oxopimelate → H2O + H+ + tetrahydrodipicolinate | cytosol | 3.5.99.- | none (spontaneous) | -
2,3,4,5-Tetrahydrodipicolinate:NADP+ oxidoreductase | NADP + tetrahydrodipicolinate ⇌ NADPH + H+ + Dihydrodipicolinate | cytosol | 1.3.1.26 | peg.3193 and peg.3196 | -
Acetyl-CoA:L-2,3,4,5-tetrahydrodipicolinate N2-acetyltransferase | H2O + Acetyl-CoA + tetrahydrodipicolinate ⇌ CoA + L-2-Acetamido-6-oxopimelate | cytosol | 2.3.1.89 | peg.3194 | -
Acetyl-L,L-diaminopimelate aminotransferase | 2-Oxoglutarate + N-acetyl-LL-2,6-diaminopimelate ⇌ L-Glutamate + L-2-Acetamido-6-oxopimelate | cytosol | 2.6.1.- | AUTOCOMPLETION | -

Genes: peg.2626, peg.2617, peg.817, peg.3193, peg.3196, peg.2011, peg.1815, peg.2803, peg.181, peg.1314, peg.3188, peg.2139, peg.2551, peg.3194, AUTOCOMPLETION